AGORA 1.03 Brevibacterium massiliense 5401308: Aminosugar metabolism
Organism: Brevibacterium massiliense 5401308
11 reactions and 11 genes.

1. N-acetylneuraminate synthase (ACNAMS)
   N-acetyl-D-mannosamine + H2O + Phosphoenolpyruvate => N-acetylneuraminate + phosphate  (cytosol)
   Genes: g.25151.CDS.2053

2. CMP Sialic Acid Synthase (CMPSAS)
   N-acetylneuraminate + CTP => CMP-N-acetyl-beta-neuraminate(2-) + Diphosphate  (cytosol)
   Genes: g.25151.CDS.2078

3. Hexosaminidase (AHEXASE3), EC 3.2.1.52
   N,N-diacetylchitobiose + H2O <=> 2 N-acetyl-D-glucosamine  (cytosol)
   Genes: g.25151.CDS.2041

4. N-acetylmannosamine 6-phosphate epimerase (AMANAPEr), EC 5.1.3.9
   N-acetyl-D-mannosamine 6-phosphate(2-) <=> N-acetyl-D-glucosamine 6-phosphate(2-)  (cytosol)
   Genes: g.25151.CDS.21

5. CDPglucose 4,6-hydro-lyase (CDPGHL)
   CDPglucose => CDP-4-dehydro-6-deoxy-D-glucose + H2O  (cytosol)
   Genes: g.25151.CDS.702

6. UDP-N-Acetylglucosamine Diphosphorylase (UAGDP), EC 2.7.7.23
   N-Acetyl-D-glucosamine 1-phosphate + H+ + UTP => Diphosphate + UDP-N-acetyl-alpha-D-glucosamine(2-)  (cytosol)
   Genes: 1176165.3.peg.1675

7. UDP-N-Acetylglucosamine 4-Epimerase (UAG4E), EC 5.1.3.2, 5.1.3.7
   UDP-N-acetyl-alpha-D-glucosamine(2-) <=> UDP-N-acetyl-D-galactosamine(2-)  (cytosol)
   Genes: g.25151.CDS.2081

8. UDP-N-acetylglucosamine acyltransferase (UAGAAT), EC 2.3.1.129
   (R)-3-Hydroxytetradecanoyl-[acyl-carrier protein] + UDP-N-acetyl-alpha-D-glucosamine(2-) <=> acyl carrier protein + UDP-3-O-(3-hydroxytetradecanoyl)-N-acetylglucosamine  (cytosol)
   Genes: unknown gene

9. UDP-N-acetylglucosamine 1-carboxyvinyltransferase (EC 2.5.1.7) (UAGCVT_r)
   Phosphoenolpyruvate + UDP-N-acetyl-alpha-D-glucosamine(2-) <=> phosphate + UDP-N-acetyl-3-O-(1-carboxyvinyl)-D-glucosamine  (cytosol)
   Genes: g.25151.CDS.1806 or g.25151.CDS.480

10. Glucosamine-6-Phosphate Deaminase (G6PDA), EC 3.5.99.6
   D-Glucosamine 6-phosphate + H2O => D-Fructose 6-phosphate + Ammonium  (cytosol)
   Genes: g.25151.CDS.556

11. Glutamine-Fructose-6-Phosphate Transaminase (GF6PTA), EC 2.6.1.16
   D-Fructose 6-phosphate + L-glutamine => D-Glucosamine 6-phosphate + L-glutamate(1-)  (cytosol)
   Genes: 1176165.3.peg.2022

Genes: g.25151.CDS.2053, g.25151.CDS.2041, g.25151.CDS.21, g.25151.CDS.702, g.25151.CDS.2078, g.25151.CDS.556, 1176165.3.peg.2022, g.25151.CDS.2081, g.25151.CDS.1806, g.25151.CDS.480, 1176165.3.peg.1675